One subsystem of Serinicoccus-marinus (paromita98/RECONSTRUCTION-OF-GENOME-SCALE-METABOLIC-MODEL), a genome-scale metabolic model of Serinicoccus marinus: 10 reactions and 2 genes.

reaction | equation | compartment | EC | gene rule | PMID
sucrose glucohydrolase | H2O + Sucrose → D-Glucose + D-Fructose | cytosol | 3.2.1.20 | NZ_CP043808_1_2749588_2748077 | -
ATP:D-fructose 1-phosphotransferase | ATP + D-Fructose → H+ + ADP + D-fructose-1-phosphate | cytosol | 2.7.1.3 | - | -
D-Fructose 1-phosphate D-glyceraldehyde-3-phosphate-lyase | D-fructose-1-phosphate ⇌ Glycerone-phosphate + D-Glyceraldehyde | cytosol | 4.1.2.13, 4.1.2.7 | - | -
D-glyceraldehyde-3-phosphate aldose-ketose-isomerase | Glyceraldehyde3-phosphate ⇌ Glycerone-phosphate | cytosol | 5.3.1.1 | NZ_CP043808_1_1777732_1776959 | -
D-fructose-1,6-bisphosphate D-glyceraldehyde-3-phosphate-lyase (glycerone-phosphate-forming) | D-fructose-1,6-bisphosphate ⇌ Glycerone-phosphate + Glyceraldehyde3-phosphate | cytosol | 4.1.2.13, 4.1.2.7 | - | -
Sedoheptulose 1,7-bisphosphate D-glyceraldehyde-3-phosphate-lyase | Sedoheptulose 1,7-bisphosphate ⇌ Glycerone-phosphate + D-Erythrose4-phosphate | cytosol | 4.1.2.13, 4.1.2.7 | - | -
beta-D-fructose-1,6-bisphosphate D-glyceraldehyde-3-phosphate-lyase (glycerone-phosphate-forming) | 1,6-di-O-phosphonato-beta-D-fructofuranose ⇌ Glycerone-phosphate + Glyceraldehyde3-phosphate | cytosol | 4.1.2.13, 4.1.2.7 | - | -
ATP:D-glyceraldehyde 3-phosphotransferase | ATP + D-Glyceraldehyde → H+ + ADP + Glyceraldehyde3-phosphate | cytosol | 2.7.1.28 | - | -
ATP:sedoheptulose 1-phosphotransferase | ATP + Volemulose → ADP + Sedoheptulose 1-phosphate | cytosol | 2.7.1.3 | - | -
ATP:sedoheptulose 1-phosphotransferase | ATP + beta-D-Sedoheptulose → ADP + Sedoheptulose 1-phosphate | cytosol | 2.7.1.3 | - | -

Genes: NZ_CP043808_1_2749588_2748077, NZ_CP043808_1_1777732_1776959

Subsystem: sucrose degradation V (sucrose alpha-glucosidase)